Cardiolipin Biosynthesis CL(16:0/16:0/18:1(9Z)/20:0) (SMP0098264, PW099287)

Organism: Drosophila melanogaster
Category: Metabolic

Steps:
1. NADH + Dihydroxyacetone phosphate + Hydrogen Ion => NAD + Glycerol 3-phosphate; catalyst: Glycerol-3-phosphate dehydrogenase [NAD(+)], cytoplasmic (Gpdh)
2. Palmityl-CoA + Glycerol 3-phosphate => Coenzyme A + LPA(16:0/0:0); catalyst: BcDNA.GH07066 (mino)
3. Palmityl-CoA + LPA(16:0/0:0) => Coenzyme A + PA(16:0/16:0); catalyst: 1-acyl-sn-glycerol-3-phosphate acyltransferase (Agpat1)
4. Transport: PA(16:0/16:0) [Mitochondrial Outer Membrane] => PA(16:0/16:0) [Mitochondrial Inner Membrane]
5. Cytidine triphosphate + PA(16:0/16:0) => Pyrophosphate + CDP-DG(16:0/16:0); catalyst: Phosphatidate cytidylyltransferase (CdsA-RA); EC 2.7.7.41
6. Glycerol 3-phosphate + CDP-DG(16:0/16:0) => Cytidine monophosphate + PGP(16:0/16:0); catalyst: CDP-diacylglycerol--glycerol-3-phosphate 3-phosphatidyltransferase (PL D); EC 2.7.8.5
7. Water + PGP(16:0/16:0) => PG(16:0/16:0) + Phosphate; catalyst: Phosphatidylglycerophosphatase and protein-tyrosine phosphatase 1 (PTPMT1)
8. PG(16:0/16:0) + CDP-DG(18:1(9Z)/20:0) => Cytidine monophosphate + CL(16:0/16:0/18:1(9Z)/20:0); catalyst: Probable cardiolipin synthase (CMP-forming) (CLS)

Linked pathways:
Glycolysis via Dihydroxyacetone phosphate

Proteins:
Phosphatidate cytidylyltransferase (CdsA-RA, B6IDT4); BcDNA.GH07066 (mino, Q9Y137); 1-acyl-sn-glycerol-3-phosphate acyltransferase (Agpat1, Q9VYJ4); Glycerol-3-phosphate dehydrogenase [NAD(+)], cytoplasmic (Gpdh, Q9VML0); CDP-diacylglycerol--glycerol-3-phosphate 3-phosphatidyltransferase (PL D, Q9VE36); Phosphatidylglycerophosphatase and protein-tyrosine phosphatase 1 (PTPMT1, Q9VCI6); Probable cardiolipin synthase (CMP-forming) (CLS, Q9VBN4)

Metabolites:
CDP-DG(16:0/16:0); CDP-DG(18:1(9Z)/20:0); CL(16:0/16:0/18:1(9Z)/20:0); Coenzyme A; Cytidine monophosphate; Cytidine triphosphate; Dihydroxyacetone phosphate; Glycerol 3-phosphate; Hydrogen Ion; LPA(16:0/0:0); NAD; NADH; PA(16:0/16:0); PG(16:0/16:0); PGP(16:0/16:0); Palmityl-CoA; Phosphate; Pyrophosphate; Water

Description:
Cardiolipin (CL) is an important component of the inner mitochondrial membrane where it constitutes about 20% of the total lipid composition. It is essential for the optimal function of numerous enzymes that are involved in mitochondrial energy metabolism (Wikipedia). Cardiolipin biosynthesis occurs mainly in the mitochondria, but there also exists an alternative synthesis route for CDP-diacylglycerol that takes place in the endoplasmic reticulum. This second route may supplement this pathway. All membrane-localized enzymes are coloured dark green in the image. First, dihydroxyacetone phosphate (or glycerone phosphate) from glycolysis is used by the cytosolic enzyme glycerol-3-phosphate dehydrogenase [NAD(+)] to synthesize sn-glycerol 3-phosphate. Second, the mitochondrial outer membrane enzyme glycerol-3-phosphate acyltransferase esterifies an acyl-group to the sn-1 position of sn-glycerol 3-phosphate to form 1-acyl-sn-glycerol 3-phosphate (lysophosphatidic acid or LPA). Third, the enzyme 1-acyl-sn-glycerol-3-phosphate acyltransferase converts LPA into phosphatidic acid (PA or 1,2-diacyl-sn-glycerol 3-phosphate) by esterifying an acyl-group to the sn-2 position of the glycerol backbone. PA is then transferred to the inner mitochondrial membrane to continue cardiolipin synthesis. Fourth, magnesium-dependent phosphatidate cytidylyltransferase catalyzes the conversion of PA into CDP-diacylglycerol. Fifth, CDP-diacylglycerol--glycerol-3-phosphate 3-phosphatidyltransferase synthesizes phosphatidylglycerophosphate (PGP). Sixth, phosphatidylglycerophosphatase and protein-tyrosine phosphatase dephosphorylates PGP to form phosphatidylglycerol (PG). Last, cardiolipin synthase catalyzes the synthesis of cardiolipin by transferring a phosphatidyl group from a second CDP-diacylglycerol to PG. It requires a divalent metal cation cofactor.